adenosine nucleotides degradation II in an organism or community that the file does not name
Subsystem of Mada106 (Talon-Jost/SynCom), a genome-scale metabolic model of an organism or community that the file does not name. It holds 13 reactions and 3 genes.

1. Adenosine aminohydrolase, EC 3.5.4.4
   H2O + H+ + Adenosine → NH3 + Inosine  (cytosol)
   Genes: gnl_DSMZ_unitig_0_quiver_consensus_2348781_2347675

2. inosine:phosphate alpha-D-ribosyltransferase, EC 2.4.2.1
   Phosphate + Inosine ⇌ Ribose 1-phosphate + HYXN  (cytosol)
   Genes: gnl_DSMZ_unitig_0_quiver_consensus_2342958_2343749

3. Deoxyinosine:orthophosphate ribosyltransferase, EC 2.4.2.2, 2.4.2.4
   Phosphate + Deoxyinosine ⇌ HYXN + deoxyribose-1-phosphate  (cytosol)
   Genes: gnl_DSMZ_unitig_0_quiver_consensus_2342958_2343749 or gnl_DSMZ_unitig_0_quiver_consensus_2350440_2349277

4. Deoxyguanosine:orthophosphate ribosyltransferase, EC 2.4.2.2, 2.4.2.4
   Phosphate + Deoxyguanosine ⇌ Guanine + deoxyribose-1-phosphate  (cytosol)
   Genes: gnl_DSMZ_unitig_0_quiver_consensus_2342958_2343749 or gnl_DSMZ_unitig_0_quiver_consensus_2350440_2349277

5. guanosine:phosphate alpha-D-ribosyltransferase, EC 2.4.2.1
   Phosphate + Guanosine ⇌ Ribose 1-phosphate + Guanine  (cytosol)
   Genes: gnl_DSMZ_unitig_0_quiver_consensus_2342958_2343749

6. Adenosine:phosphate alpha-D-ribosyltransferase, EC 2.4.2.1
   Phosphate + Adenosine ⇌ Adenine + Ribose 1-phosphate  (cytosol)
   Genes: gnl_DSMZ_unitig_0_quiver_consensus_2342958_2343749

7. Deoxyadenosine:orthophosphate ribosyltransferase, EC 2.4.2.1
   Phosphate + Deoxyadenosine ⇌ Adenine + deoxyribose-1-phosphate  (cytosol)
   Genes: gnl_DSMZ_unitig_0_quiver_consensus_2342958_2343749

8. deoxyuridine:orthophosphate 2-deoxy-D-ribosyltransferase, EC 2.4.2.2, 2.4.2.4
   Phosphate + Deoxyuridine ⇌ Uracil + deoxyribose-1-phosphate  (cytosol)
   Genes: gnl_DSMZ_unitig_0_quiver_consensus_2342958_2343749 or gnl_DSMZ_unitig_0_quiver_consensus_2350440_2349277

9. purine-nucleoside:phosphate ribosyltransferase, EC 2.4.2.1
   Phosphate + Nebularine ⇌ Ribose 1-phosphate + Purine  (cytosol)
   Genes: gnl_DSMZ_unitig_0_quiver_consensus_2342958_2343749

10. N-Ribosylnicotinamide:orthophosphate ribosyltransferase, EC 2.4.2.1
   Phosphate + N-Ribosylnicotinamide → H+ + Ribose 1-phosphate + Nicotinamide  (cytosol)
   Genes: gnl_DSMZ_unitig_0_quiver_consensus_2342958_2343749

11. Nicotinate D-ribonucleoside:orthophosphate ribosyltransferase, EC 2.4.2.1
   Phosphate + Nicotinate D-ribonucleoside → H+ + Ribose 1-phosphate + Niacin  (cytosol)
   Genes: gnl_DSMZ_unitig_0_quiver_consensus_2342958_2343749

12. Xanthosine:orthophosphate ribosyltransferase, EC 2.4.2.1
   Phosphate + Xanthosine → Ribose 1-phosphate + XAN  (cytosol)
   Genes: gnl_DSMZ_unitig_0_quiver_consensus_2342958_2343749

13. Deoxyadenosine aminohydrolase, EC 3.5.4.4
   H2O + H+ + Deoxyadenosine → NH3 + Deoxyinosine  (cytosol)
   Genes: gnl_DSMZ_unitig_0_quiver_consensus_2348781_2347675